# Biosynthesis of cofactors - Macrococcoides bohemicum
KEGG pathway mboe01240
Organism: Macrococcoides bohemicum (Prokaryotes > Bacteria > Bacilli > Macrococcoides)
Genes are placed on KEGG's reference pathway by orthology. The organism may not use every step.
Class: Pathway map

[Riboflavin biosynthesis, plants and bacteria, GTP => riboflavin/FMN/FAD (module M00125, complete in this genome)]
(1) GTP => 2,5-Diamino-6-(5-phospho-D-ribosylamino)pyrimidin-4(3H)-one. GTP + 4 H2O <=> Formate + 2,5-Diamino-6-(5-phospho-D-ribosylamino)pyrimidin-4(3H)-one + 2 Orthophosphate (R00425, EC 3.5.4.25). Catalysed by 3,4-dihydroxy 2-butanone 4-phosphate synthase / GTP cyclohydrolase II: ribB (HT586_09110).
(2) 2,5-Diamino-6-(5-phospho-D-ribosylamino)pyrimidin-4(3H)-one => 5-Amino-6-(5'-phosphoribosylamino)uracil. 2,5-Diamino-6-(5-phospho-D-ribosylamino)pyrimidin-4(3H)-one + H2O <=> 5-Amino-6-(5'-phosphoribosylamino)uracil + Ammonia (R03459, EC 3.5.4.26). Catalysed by diaminohydroxyphosphoribosylaminopyrimidine deaminase / 5-amino-6-(5-phosphoribosylamino)uracil reductase: ribD (HT586_09120).
(3) 5-Amino-6-(5'-phosphoribosylamino)uracil => 5-Amino-6-(5'-phospho-D-ribitylamino)uracil. 5-Amino-6-(5'-phospho-D-ribitylamino)uracil + NADP+ <=> 5-Amino-6-(5'-phosphoribosylamino)uracil + NADPH + H+ (R03458, EC 1.1.1.193). Catalysed by diaminohydroxyphosphoribosylaminopyrimidine deaminase / 5-amino-6-(5-phosphoribosylamino)uracil reductase: ribD.
(4) 5-Amino-6-(5'-phospho-D-ribitylamino)uracil => 5-Amino-6-(1-D-ribitylamino)uracil. 5-Amino-6-(5'-phospho-D-ribitylamino)uracil + H2O <=> 5-Amino-6-(1-D-ribitylamino)uracil + Orthophosphate (R07280, EC 3.1.3.104). Catalysed by 5-amino-6-(5-phospho-D-ribitylamino)uracil phosphatase: HT586_04340.
(5) New starting compound: D-Ribulose 5-phosphate => L-3,4-Dihydroxybutan-2-one 4-phosphate. D-Ribulose 5-phosphate <=> L-3,4-Dihydroxybutan-2-one 4-phosphate + Formate (R07281, EC 4.1.99.12). Catalysed by 3,4-dihydroxy 2-butanone 4-phosphate synthase / GTP cyclohydrolase II: ribB.
(6) 5-Amino-6-(1-D-ribitylamino)uracil + L-3,4-Dihydroxybutan-2-one 4-phosphate => 6,7-Dimethyl-8-(D-ribityl)lumazine. 5-Amino-6-(1-D-ribitylamino)uracil + L-3,4-Dihydroxybutan-2-one 4-phosphate <=> 6,7-Dimethyl-8-(D-ribityl)lumazine + 2 H2O + Orthophosphate (R04457, EC 2.5.1.78). Catalysed by 6,7-dimethyl-8-ribityllumazine synthase: HT586_09105.
(7) 6,7-Dimethyl-8-(D-ribityl)lumazine => Riboflavin. 2 6,7-Dimethyl-8-(D-ribityl)lumazine <=> Riboflavin + 5-Amino-6-(1-D-ribitylamino)uracil (R00066, EC 2.5.1.9). Catalysed by riboflavin synthase: HT586_09115.
(8) Riboflavin => FMN. ATP + Riboflavin <=> ADP + FMN (R00549, EC 2.7.1.26). Catalysed by riboflavin kinase / FMN adenylyltransferase: HT586_05905.
(9) FMN => FAD. ATP + FMN <=> Diphosphate + FAD (R00161, EC 2.7.7.2). Catalysed by riboflavin kinase / FMN adenylyltransferase: HT586_05905.

[Menaquinone biosynthesis, chorismate (+ polyprenyl-PP) => menaquinol (module M00116, complete in this genome)]
(1) Chorismate <=> Isochorismate (R01717, EC 5.4.4.2). Catalysed by menaquinone-specific isochorismate synthase: HT586_09455.
(2) Isochorismate => 2-Succinyl-5-enolpyruvyl-6-hydroxy-3-cyclohexene-1-carboxylate. Isochorismate + 2-Oxoglutarate <=> 2-Succinyl-5-enolpyruvyl-6-hydroxy-3-cyclohexene-1-carboxylate + CO2 (R08165, EC 2.2.1.9). Catalysed by 2-succinyl-5-enolpyruvyl-6-hydroxy-3-cyclohexene-1-carboxylate synthase: menD (HT586_09450).
(3) 2-Succinyl-5-enolpyruvyl-6-hydroxy-3-cyclohexene-1-carboxylate => (1R,6R)-6-Hydroxy-2-succinylcyclohexa-2,4-diene-1-carboxylate. 2-Succinyl-5-enolpyruvyl-6-hydroxy-3-cyclohexene-1-carboxylate <=> (1R,6R)-6-Hydroxy-2-succinylcyclohexa-2,4-diene-1-carboxylate + Pyruvate (R08166, EC 4.2.99.20). Catalysed by 2-succinyl-6-hydroxy-2,4-cyclohexadiene-1-carboxylate synthase: menH (HT586_09445).
(4) (1R,6R)-6-Hydroxy-2-succinylcyclohexa-2,4-diene-1-carboxylate => 2-Succinylbenzoate. 2-Succinylbenzoate + H2O <=> (1R,6R)-6-Hydroxy-2-succinylcyclohexa-2,4-diene-1-carboxylate (R04031, EC 4.2.1.113). Catalysed by o-succinylbenzoate synthase: HT586_09430.
(5) 2-Succinylbenzoate => 2-Succinylbenzoyl-CoA. ATP + 2-Succinylbenzoate + CoA <=> AMP + Diphosphate + 2-Succinylbenzoyl-CoA (R04030, EC 6.2.1.26). Catalysed by o-succinylbenzoate---CoA ligase: menE (HT586_09435).
(6) 2-Succinylbenzoyl-CoA => 1,4-Dihydroxy-2-naphthoyl-CoA. 2-Succinylbenzoyl-CoA <=> 1,4-Dihydroxy-2-naphthoyl-CoA + H2O (R07263, EC 4.1.3.36). Catalysed by naphthoate synthase: menB (HT586_09440).
(7) 1,4-Dihydroxy-2-naphthoyl-CoA => 1,4-Dihydroxy-2-naphthoate. 1,4-Dihydroxy-2-naphthoyl-CoA + H2O <=> 1,4-Dihydroxy-2-naphthoate + CoA (R07262, EC 3.1.2.28). Catalysed by 1,4-dihydroxy-2-naphthoyl-CoA hydrolase: HT586_04135.
(8) 1,4-Dihydroxy-2-naphthoate + all-trans-Polyprenyl diphosphate => Demethylmenaquinol. all-trans-Polyprenyl diphosphate + 1,4-Dihydroxy-2-naphthoate <=> Demethylmenaquinol + Diphosphate + CO2 (R10757, EC 2.5.1.74). Catalysed by 1,4-dihydroxy-2-naphthoate polyprenyltransferase: HT586_09460.
(9) Demethylmenaquinol => Menaquinol. Demethylmenaquinol + S-Adenosyl-L-methionine <=> Menaquinol + S-Adenosyl-L-homocysteine (R09736, EC 2.1.1.163). Catalysed by demethylmenaquinone methyltransferase / 2-methoxy-6-polyprenyl-1,4-benzoquinol methylase: HT586_07195.

[Heme biosynthesis, bacteria, glutamyl-tRNA => coproporphyrin III => heme (module M00926, complete in this genome)]
(1) L-Glutamyl-tRNA(Glu) => (S)-4-Amino-5-oxopentanoate. L-Glutamyl-tRNA(Glu) + NADPH + H+ <=> (S)-4-Amino-5-oxopentanoate + tRNA(Glu) + NADP+ (R04109, EC 1.2.1.70). Catalysed by glutamyl-tRNA reductase: HT586_08360.
(2) (S)-4-Amino-5-oxopentanoate => 5-Aminolevulinate. 5-Aminolevulinate <=> (S)-4-Amino-5-oxopentanoate (R02272, EC 5.4.3.8). Catalysed by glutamate-1-semialdehyde 2,1-aminomutase: hemL (HT586_08335), HT586_09945.
(3) 5-Aminolevulinate => Porphobilinogen. 2 5-Aminolevulinate <=> Porphobilinogen + 2 H2O (R00036, EC 4.2.1.24). Catalysed by porphobilinogen synthase: hemB (HT586_08340).
(4) Porphobilinogen => Hydroxymethylbilane. 4 Porphobilinogen + H2O <=> Hydroxymethylbilane + 4 Ammonia (R00084, EC 2.5.1.61). Catalysed by hydroxymethylbilane synthase: hemC (HT586_08350).
(5) Hydroxymethylbilane => Uroporphyrinogen III. Hydroxymethylbilane <=> Uroporphyrinogen III + H2O (R03165, EC 4.2.1.75). Catalysed by uroporphyrinogen-III synthase: HT586_08345.
(6) Uroporphyrinogen III => Coproporphyrinogen III. Uroporphyrinogen III <=> Coproporphyrinogen III + 4 CO2 (R03197, EC 4.1.1.37). Catalysed by uroporphyrinogen decarboxylase: hemE (HT586_09555).
(7) Coproporphyrinogen III => Coproporphyrin III. Coproporphyrinogen III + 3 Oxygen <=> Coproporphyrin III + 3 Hydrogen peroxide (R04178, EC 1.3.3.15). Catalysed by protoporphyrinogen/coproporphyrinogen III oxidase: HT586_09545.
(8) Coproporphyrin III => Fe-coproporphyrin III. Fe-coproporphyrin III + 2 H+ <=> Coproporphyrin III + Fe2+ (R11329, EC 4.99.1.9). Catalysed by protoporphyrin/coproporphyrin ferrochelatase: hemH (HT586_09550).
(9) Fe-coproporphyrin III => Heme. Fe-coproporphyrin III + 2 Hydrogen peroxide <=> Heme + 2 CO2 + 4 H2O (R11522, EC 1.3.98.5). Catalysed by hydrogen peroxide-dependent heme synthase: HT586_11525.

[Tetrahydrofolate biosynthesis, GTP => THF (module M00126, complete in this genome)]
(1) GTP => Formamidopyrimidine nucleoside triphosphate. GTP + H2O <=> Formamidopyrimidine nucleoside triphosphate (R00428, EC 3.5.4.16). Catalysed by GTP cyclohydrolase IB: HT586_11590.
(2) Formamidopyrimidine nucleoside triphosphate => 2,5-Diaminopyrimidine nucleoside triphosphate. Formamidopyrimidine nucleoside triphosphate + H2O <=> 2,5-Diaminopyrimidine nucleoside triphosphate + Formate (R05046, EC 3.5.4.16). Catalysed by GTP cyclohydrolase IB: HT586_11590.
(3) 2,5-Diaminopyrimidine nucleoside triphosphate <=> 2,5-Diamino-6-(5'-triphosphoryl-3',4'-trihydroxy-2'-oxopentyl)-amino-4-oxopyrimidine (R05048, EC 3.5.4.16). Catalysed by GTP cyclohydrolase IB: HT586_11590.
(4) 2,5-Diamino-6-(5'-triphosphoryl-3',4'-trihydroxy-2'-oxopentyl)-amino-4-oxopyrimidine => 7,8-Dihydroneopterin 3'-triphosphate. 7,8-Dihydroneopterin 3'-triphosphate + H2O <=> 2,5-Diamino-6-(5'-triphosphoryl-3',4'-trihydroxy-2'-oxopentyl)-amino-4-oxopyrimidine (R04639, EC 3.5.4.16). Catalysed by GTP cyclohydrolase IB: HT586_11590.
(5) 7,8-Dihydroneopterin 3'-triphosphate => Dihydroneopterin phosphate. Reaction R04638. No gene is listed for this step.
(6) Dihydroneopterin phosphate => 7,8-Dihydroneopterin. Reaction R04621. No gene is listed for this step.
- Alternative to steps 5-6: 7,8-Dihydroneopterin 3'-triphosphate => 7,8-Dihydroneopterin. 7,8-Dihydroneopterin 3'-triphosphate + 3 H2O <=> 7,8-Dihydroneopterin + 3 Orthophosphate (R04620, EC 3.1.3.1). Catalysed by alkaline phosphatase: HT586_03870.
(7) 7,8-Dihydroneopterin => 6-(Hydroxymethyl)-7,8-dihydropterin. 7,8-Dihydroneopterin <=> Glycolaldehyde + 6-(Hydroxymethyl)-7,8-dihydropterin (R03504, EC 4.1.2.25). Catalysed by 7,8-dihydroneopterin aldolase/epimerase/oxygenase: folB (HT586_11925).
(8) 6-(Hydroxymethyl)-7,8-dihydropterin => 6-Hydroxymethyl-7,8-dihydropterin diphosphate. ATP + 6-(Hydroxymethyl)-7,8-dihydropterin <=> AMP + 6-Hydroxymethyl-7,8-dihydropterin diphosphate (R03503, EC 2.7.6.3). Catalysed by 2-amino-4-hydroxy-6-hydroxymethyldihydropteridine diphosphokinase: folK (HT586_11920).
(9) From the product of step 7: 6-(Hydroxymethyl)-7,8-dihydropterin => Dihydropteroate. 6-(Hydroxymethyl)-7,8-dihydropterin + 4-Aminobenzoate <=> Dihydropteroate + H2O (R03066, EC 2.5.1.15). Catalysed by dihydropteroate synthase: folP (HT586_11930).
(10) From the product of step 8: 6-Hydroxymethyl-7,8-dihydropterin diphosphate => Dihydropteroate. 6-Hydroxymethyl-7,8-dihydropterin diphosphate + 4-Aminobenzoate <=> Diphosphate + Dihydropteroate (R03067, EC 2.5.1.15). Catalysed by dihydropteroate synthase: folP.
(11) Dihydropteroate => Dihydrofolate. ATP + Dihydropteroate + L-Glutamate <=> ADP + Orthophosphate + Dihydrofolate (R02237, EC 6.3.2.12, 6.3.2.17). Catalysed by dihydrofolate synthase / folylpolyglutamate synthase: HT586_08315.
(12) Dihydrofolate <=> Tetrahydrofolate. Tetrahydrofolate + NAD+ <=> Dihydrofolate + NADH + H+ (R00936, EC 1.5.1.3). Catalysed by dihydrofolate reductase: HT586_06830. Alternatively: Tetrahydrofolate + NADP+ <=> Dihydrofolate + NADPH + H+ (R00939, EC 1.5.1.3). Catalysed by dihydrofolate reductase: HT586_06830.

[Pyrimidine ribonucleotide biosynthesis, UMP => UDP/UTP,CDP/CTP (module M00052, complete in this genome)]
(1) UMP <=> UDP. ATP + UMP <=> ADP + UDP (R00158, EC 2.7.4.22). Catalysed by uridylate kinase: HT586_05820.
(2) UDP <=> UTP. ATP + UDP <=> ADP + UTP (R00156, EC 2.7.4.6). Catalysed by nucleoside-diphosphate kinase: ndk (HT586_07185).
(3) UTP => CTP. ATP + UTP + Ammonia <=> ADP + Orthophosphate + CTP (R00571, EC 6.3.4.2). Catalysed by CTP synthase: HT586_11045. Alternatively: ATP + UTP + L-Glutamine + H2O <=> ADP + Orthophosphate + CTP + L-Glutamate (R00573, EC 6.3.4.2). Catalysed by CTP synthase: HT586_11045.
(4) CTP <=> CDP. ATP + CDP <=> ADP + CTP (R00570, EC 2.7.4.6). Catalysed by nucleoside-diphosphate kinase: ndk.

[NAD biosynthesis, aspartate => quinolinate => NAD (module M00115, complete in this genome)]
(1) L-Aspartate => Iminoaspartate. L-Aspartate + Oxygen <=> Iminoaspartate + Hydrogen peroxide (R00481, EC 1.4.3.16). Catalysed by L-aspartate oxidase: HT586_02345.
(2) Iminoaspartate => Quinolinate. Quinolinate + 2 H2O + Orthophosphate <=> Iminoaspartate + Glycerone phosphate (R04292, EC 2.5.1.72). Catalysed by quinolinate synthase: nadA (HT586_02355).
(3) Quinolinate => Nicotinate D-ribonucleotide. Nicotinate D-ribonucleotide + Diphosphate + CO2 <=> Quinolinate + 5-Phospho-alpha-D-ribose 1-diphosphate (R03348, EC 2.4.2.19). Catalysed by nicotinate-nucleotide pyrophosphorylase (carboxylating): nadC (HT586_02350).
(4) Nicotinate D-ribonucleotide => Deamino-NAD+. ATP + Nicotinate D-ribonucleotide <=> Diphosphate + Deamino-NAD+ (R03005, EC 2.7.7.18). Catalysed by nicotinate-nucleotide adenylyltransferase: nadD (HT586_08000).
(5) Deamino-NAD+ => NAD+. ATP + Deamino-NAD+ + Ammonia <=> AMP + Diphosphate + NAD+ (R00189, EC 6.3.1.5). Catalysed by NAD+ synthase: nadE (HT586_10265).

[Pantothenate biosynthesis, valine/L-aspartate => pantothenate (module M00119, complete in this genome)]
(1) L-Valine <=> 3-Methyl-2-oxobutanoic acid. L-Valine + 2-Oxoglutarate <=> 3-Methyl-2-oxobutanoic acid + L-Glutamate (R01214, EC 2.6.1.42). Catalysed by branched-chain amino acid aminotransferase: HT586_11630.
(2) 3-Methyl-2-oxobutanoic acid => 2-Dehydropantoate. 5,10-Methylenetetrahydrofolate + 3-Methyl-2-oxobutanoic acid + H2O <=> Tetrahydrofolate + 2-Dehydropantoate (R01226, EC 2.1.2.11). Catalysed by 3-methyl-2-oxobutanoate hydroxymethyltransferase: panB (HT586_06220).
(3) 2-Dehydropantoate => (R)-Pantoate. (R)-Pantoate + NADP+ <=> 2-Dehydropantoate + NADPH + H+ (R02472, EC 1.1.1.169). Catalysed by 2-dehydropantoate 2-reductase: HT586_06215, HT586_09515.
(4) New starting compound: L-Aspartate => beta-Alanine. L-Aspartate <=> beta-Alanine + CO2 (R00489, EC 4.1.1.11). Catalysed by aspartate 1-decarboxylase: HT586_06230.
(5) (R)-Pantoate + beta-Alanine => Pantothenate. ATP + (R)-Pantoate + beta-Alanine <=> AMP + Diphosphate + Pantothenate (R02473, EC 6.3.2.1). Catalysed by pantoate--beta-alanine ligase: HT586_06225.

[Coenzyme A biosynthesis, pantothenate => CoA (module M00120, complete in this genome)]
(1) Pantothenate => D-4'-Phosphopantothenate. ATP + Pantothenate <=> ADP + D-4'-Phosphopantothenate (R03018, EC 2.7.1.33). Catalysed by type II pantothenate kinase: coaW (HT586_11060).
(2) D-4'-Phosphopantothenate => (R)-4'-Phosphopantothenoyl-L-cysteine. CTP + D-4'-Phosphopantothenate + L-Cysteine <=> CMP + Diphosphate + (R)-4'-Phosphopantothenoyl-L-cysteine (R04231, EC 6.3.2.5). Catalysed by phosphopantothenoylcysteine decarboxylase / phosphopantothenate---cysteine ligase: coaBC (HT586_05515).
(3) (R)-4'-Phosphopantothenoyl-L-cysteine => Pantetheine 4'-phosphate. (R)-4'-Phosphopantothenoyl-L-cysteine <=> Pantetheine 4'-phosphate + CO2 (R03269, EC 4.1.1.36). Catalysed by phosphopantothenoylcysteine decarboxylase / phosphopantothenate---cysteine ligase: coaBC.
(4) Pantetheine 4'-phosphate => Dephospho-CoA. ATP + Pantetheine 4'-phosphate <=> Diphosphate + Dephospho-CoA (R03035, EC 2.7.7.3). Catalysed by pantetheine-phosphate adenylyltransferase: coaD (HT586_05110).
(5) Dephospho-CoA => CoA. ATP + Dephospho-CoA <=> ADP + CoA (R00130, EC 2.7.1.24). Catalysed by dephospho-CoA kinase: HT586_08645.

[Molybdenum cofactor biosynthesis, GTP => molybdenum cofactor (module M00880, complete in this genome)]
(1) GTP => (8S)-3',8-Cyclo-7,8-dihydroguanosine 5'-triphosphate. GTP + S-Adenosyl-L-methionine + Reduced acceptor <=> (8S)-3',8-Cyclo-7,8-dihydroguanosine 5'-triphosphate + 5'-Deoxyadenosine + L-Methionine + Acceptor (R09394, EC 4.1.99.22). Catalysed by GTP 3',8-cyclase: moaA (HT586_01405).
(2) (8S)-3',8-Cyclo-7,8-dihydroguanosine 5'-triphosphate => Precursor Z. (8S)-3',8-Cyclo-7,8-dihydroguanosine 5'-triphosphate + H2O <=> Precursor Z + Diphosphate (R11372, EC 4.6.1.17). Catalysed by cyclic pyranopterin monophosphate synthase: moaC (HT586_01375).
(3) Precursor Z => Molybdopterin. Precursor Z + 2 Thiocarboxy-[sulfur-carrier protein] <=> Molybdopterin + 2 Sulfur-carrier protein (R09395, EC 2.8.1.12). Catalysed by molybdopterin synthase catalytic subunit: HT586_01390.
(4) Molybdopterin => Adenylated molybdopterin. ATP + Molybdopterin <=> Diphosphate + Adenylated molybdopterin (R09726, EC 2.7.7.75). Catalysed by molybdopterin adenylyltransferase: HT586_01370.
(5) Adenylated molybdopterin => Molybdoenzyme molybdenum cofactor. Adenylated molybdopterin + Molybdate <=> Molybdoenzyme molybdenum cofactor + AMP + H2O (R09735, EC 2.10.1.1). Catalysed by molybdopterin molybdotransferase: HT586_01380.

[Adenine ribonucleotide biosynthesis, IMP => ADP,ATP (module M00049, complete in this genome)]
(1) IMP => N6-(1,2-Dicarboxyethyl)-AMP. GTP + IMP + L-Aspartate <=> GDP + Orthophosphate + N6-(1,2-Dicarboxyethyl)-AMP (R01135, EC 6.3.4.4). Catalysed by adenylosuccinate synthase: HT586_00100.
(2) N6-(1,2-Dicarboxyethyl)-AMP => AMP. N6-(1,2-Dicarboxyethyl)-AMP <=> Fumarate + AMP (R01083, EC 4.3.2.2). Catalysed by adenylosuccinate lyase: purB (HT586_10250).
(3) AMP => ADP. ATP + AMP <=> 2 ADP (R00127, EC 2.7.4.3). Catalysed by adenylate kinase: HT586_01785.
(4) ADP => ATP. ATP + NDP <=> ADP + Nucleoside triphosphate (R00331, EC 2.7.4.6). Catalysed by nucleoside-diphosphate kinase: ndk.

[C1-unit interconversion, prokaryotes (module M00140, complete in this genome)]
(1) Tetrahydrofolate => 5,10-Methylenetetrahydrofolate. 5,10-Methylenetetrahydrofolate + Glycine + H2O <=> Tetrahydrofolate + L-Serine (R00945, EC 2.1.2.1). Catalysed by glycine hydroxymethyltransferase: HT586_10960.
(2) 5,10-Methylenetetrahydrofolate <=> 5,10-Methenyltetrahydrofolate. 5,10-Methylenetetrahydrofolate + NADP+ <=> 5,10-Methenyltetrahydrofolate + NADPH (R01220, EC 1.5.1.5). Catalysed by methylenetetrahydrofolate dehydrogenase (NADP+) / methenyltetrahydrofolate cyclohydrolase: folD (HT586_04765).
(3) 5,10-Methenyltetrahydrofolate <=> 10-Formyltetrahydrofolate. 5,10-Methenyltetrahydrofolate + H2O <=> 10-Formyltetrahydrofolate + H+ (R01655, EC 3.5.4.9). Catalysed by methylenetetrahydrofolate dehydrogenase (NADP+) / methenyltetrahydrofolate cyclohydrolase: folD.
(4) 10-Formyltetrahydrofolate => Tetrahydrofolate. Tetrahydrofolate + Formate + ATP <=> ADP + Orthophosphate + 10-Formyltetrahydrofolate (R00943, EC 6.3.4.3). Catalysed by formate--tetrahydrofolate ligase: HT586_08895.

[Lipoic acid biosynthesis, animals and bacteria, octanoyl-ACP => dihydrolipoyl-H => dihydrolipoyl-E2 (module M00883, complete in this genome)]
(1) Octanoyl-[acp] => [Glycine cleavage system H]-N6-octanoyl-L-lysine. Octanoyl-[acp] + Glycine cleavage system H <=> [Glycine cleavage system H]-N6-octanoyl-L-lysine + Acyl-carrier protein (R12428, EC 2.3.1.181). Catalysed by lipoyl(octanoyl) transferase: HT586_07620.
(2) [Glycine cleavage system H]-N6-octanoyl-L-lysine => Dihydrolipoylprotein. [Glycine cleavage system H]-N6-octanoyl-L-lysine + [Fe-S] cluster scaffold protein carrying a [4Fe-4S]2+ cluster + 2 S-Adenosyl-L-methionine + 2 Reduced [2Fe-2S] ferredoxin + 8 H+ <=> Dihydrolipoylprotein + [Fe-S] cluster scaffold protein + 2 Hydrogen sulfide + 4 Fe2+ + 2 L-Methionine + 2 5'-Deoxyadenosine + 2 Oxidized [2Fe-2S] ferredoxin (R12424, EC 2.8.1.8). Catalysed by lipoyl synthase: lipA (HT586_04050).
(3) Dihydrolipoylprotein => Enzyme N6-(dihydrolipoyl)lysine. Dihydrolipoylprotein + Lipoyl-carrier protein E2 <=> Glycine cleavage system H + Enzyme N6-(dihydrolipoyl)lysine (R12432, EC 2.3.1.204). Catalysed by lipoyl-[GcvH]:protein N-lipoyltransferase: HT586_11515.

[Heme biosynthesis, plants and bacteria, glutamate => heme (module M00121, partly present)]
(1) L-Glutamate => L-Glutamyl-tRNA(Glu). tRNA(Glu) + L-Glutamate + ATP <=> L-Glutamyl-tRNA(Glu) + Diphosphate + AMP (R05578, EC 6.1.1.24). Catalysed by nondiscriminating glutamyl-tRNA synthetase: HT586_11770.
(2) L-Glutamyl-tRNA(Glu) => (S)-4-Amino-5-oxopentanoate. Reaction R04109 (HT586_08360), as in step 1 of module M00926.
(3) (S)-4-Amino-5-oxopentanoate => 5-Aminolevulinate. Reaction R02272 (hemL, HT586_09945), as in step 2 of module M00926.
(4) 5-Aminolevulinate => Porphobilinogen. Reaction R00036 (hemB), as in step 3 of module M00926.
(5) Porphobilinogen => Hydroxymethylbilane. Reaction R00084 (hemC), as in step 4 of module M00926.
(6) Hydroxymethylbilane => Uroporphyrinogen III. Reaction R03165 (HT586_08345), as in step 5 of module M00926.
(7) Uroporphyrinogen III => Coproporphyrinogen III. Reaction R03197 (hemE), as in step 6 of module M00926.
(8) Coproporphyrinogen III => Protoporphyrinogen IX. Coproporphyrinogen III + 2 S-Adenosyl-L-methionine <=> Protoporphyrinogen IX + 2 CO2 + 2 L-Methionine + 2 5'-Deoxyadenosine (R06895, EC 1.3.98.3). Catalysed by oxygen-independent coproporphyrinogen III oxidase: HT586_09615.
(9) Protoporphyrinogen IX => Protoporphyrin. Protoporphyrinogen IX + 3 Oxygen <=> Protoporphyrin + 3 Hydrogen peroxide (R03222, EC 1.3.3.4). Catalysed by protoporphyrinogen/coproporphyrinogen III oxidase: HT586_09545.
(10) Protoporphyrin => Heme. Protoporphyrin + Fe2+ <=> Heme + 2 H+ (R00310, EC 4.98.1.1). Catalysed by protoporphyrin/coproporphyrin ferrochelatase: hemH.

[Pimeloyl-ACP biosynthesis, BioC-BioH pathway, malonyl-ACP => pimeloyl-ACP (module M00572, partly present)]
(1) Malonyl-[acyl-carrier protein] => Malonyl-[acp] methyl ester. Reaction R09543. No gene is listed for this step.
(2) Malonyl-[acp] methyl ester => 3-Ketoglutaryl-[acp] methyl ester. Malonyl-[acp] methyl ester + Malonyl-[acyl-carrier protein] <=> 3-Ketoglutaryl-[acp] methyl ester + CO2 + Acyl-carrier protein (R10115, EC 2.3.1.179). Catalysed by 3-oxoacyl-[acyl-carrier-protein] synthase II: fabF (HT586_04375).
(3) 3-Ketoglutaryl-[acp] methyl ester => 3-Hydroxyglutaryl-[acp] methyl ester. 3-Ketoglutaryl-[acp] methyl ester + NADPH + H+ <=> 3-Hydroxyglutaryl-[acp] methyl ester + NADP+ (R10116, EC 1.1.1.100). Catalysed by 3-oxoacyl-[acyl-carrier protein] reductase: HT586_00570, HT586_03225, HT586_05375, fabG (HT586_05665), HT586_05955.
(4) 3-Hydroxyglutaryl-[acp] methyl ester => Enoylglutaryl-[acp] methyl ester. 3-Hydroxyglutaryl-[acp] methyl ester <=> Enoylglutaryl-[acp] methyl ester + H2O (R10117, EC 4.2.1.59). Catalysed by 3-hydroxyacyl-[acyl-carrier-protein] dehydratase: fabZ (HT586_10885).
(5) Enoylglutaryl-[acp] methyl ester => Glutaryl-[acp] methyl ester. Enoylglutaryl-[acp] methyl ester + NADPH + H+ <=> Glutaryl-[acp] methyl ester + NADP+ (R10118, EC 1.3.1.10). Catalysed by enoyl-[acyl-carrier protein] reductase I: fabI (HT586_04490).
(6) Glutaryl-[acp] methyl ester => 3-Ketopimeloyl-[acp] methyl ester. Glutaryl-[acp] methyl ester + Malonyl-[acyl-carrier protein] <=> 3-Ketopimeloyl-[acp] methyl ester + CO2 + Acyl-carrier protein (R10119, EC 2.3.1.179). Catalysed by 3-oxoacyl-[acyl-carrier-protein] synthase II: fabF.
(7) 3-Ketopimeloyl-[acp] methyl ester => 3-Hydroxypimeloyl-[acp] methyl ester. 3-Ketopimeloyl-[acp] methyl ester + NADPH + H+ <=> 3-Hydroxypimeloyl-[acp] methyl ester + NADP+ (R10120, EC 1.1.1.100). Catalysed by 3-oxoacyl-[acyl-carrier protein] reductase: HT586_00570, HT586_03225, HT586_05375, fabG, HT586_05955.
(8) 3-Hydroxypimeloyl-[acp] methyl ester => Enoylpimeloyl-[acp] methyl ester. 3-Hydroxypimeloyl-[acp] methyl ester <=> Enoylpimeloyl-[acp] methyl ester + H2O (R10121, EC 4.2.1.59). Catalysed by 3-hydroxyacyl-[acyl-carrier-protein] dehydratase: fabZ.
(9) Enoylpimeloyl-[acp] methyl ester => Pimeloyl-[acyl-carrier protein] methyl ester. Enoylpimeloyl-[acp] methyl ester + NADPH + H+ <=> Pimeloyl-[acyl-carrier protein] methyl ester + NADP+ (R10122, EC 1.3.1.10). Catalysed by enoyl-[acyl-carrier protein] reductase I: fabI.
(10) Pimeloyl-[acyl-carrier protein] methyl ester => Pimeloyl-[acyl-carrier protein]. Reaction R09725. No gene is listed for this step.

[Siroheme biosynthesis, glutamyl-tRNA => siroheme (module M00846, partly present)]
(1) L-Glutamyl-tRNA(Glu) => (S)-4-Amino-5-oxopentanoate. Reaction R04109 (HT586_08360), as in step 1 of module M00926.
(2) (S)-4-Amino-5-oxopentanoate => 5-Aminolevulinate. Reaction R02272 (hemL, HT586_09945), as in step 2 of module M00926.
(3) 5-Aminolevulinate => Porphobilinogen. Reaction R00036 (hemB), as in step 3 of module M00926.
(4) Porphobilinogen => Hydroxymethylbilane. Reaction R00084 (hemC), as in step 4 of module M00926.
(5) Hydroxymethylbilane => Uroporphyrinogen III. Reaction R03165 (HT586_08345), as in step 5 of module M00926.
(6) Uroporphyrinogen III => Precorrin 2. 2 S-Adenosyl-L-methionine + Uroporphyrinogen III <=> 2 S-Adenosyl-L-homocysteine + Precorrin 2 (R03194, EC 2.1.1.107). Catalysed by uroporphyrin-III C-methyltransferase: cobA (HT586_08560).
(7) Precorrin 2 => Sirohydrochlorin. Precorrin 2 + NAD+ <=> Sirohydrochlorin + NADH + H+ (R03947, EC 1.3.1.76). Catalysed by precorrin-2 dehydrogenase: HT586_08575.
(8) Sirohydrochlorin => Siroheme. Reaction R02864. No gene is listed for this step.

[Thiamine biosynthesis, prokaryotes, AIR (+ DXP/glycine) => TMP/TPP (module M00895, partly present)]
(1) Sulfur-carrier protein => Adenylyl-[sulfur-carrier protein]. Sulfur-carrier protein + ATP <=> Adenylyl-[sulfur-carrier protein] + Diphosphate (R07459, EC 2.7.7.73). Catalysed by sulfur carrier protein ThiS adenylyltransferase: HT586_01250.
(2) Adenylyl-[sulfur-carrier protein] => Thiocarboxy-[sulfur-carrier protein]. [Enzyme]-S-sulfanylcysteine + Adenylyl-[sulfur-carrier protein] + Reduced acceptor <=> AMP + Thiocarboxy-[sulfur-carrier protein] + [Enzyme]-cysteine + Acceptor (R07461, EC 2.8.1.4). Catalysed by tRNA uracil 4-sulfurtransferase: thiI (HT586_08800).
(3) New starting compound: Glycine => Iminoglycine. Glycine + Oxygen <=> Iminoglycine + Hydrogen peroxide (R07463, EC 1.4.3.19). Catalysed by glycine oxidase: HT586_01265.
(4) 1-Deoxy-D-xylulose 5-phosphate + Iminoglycine + Thiocarboxy-[sulfur-carrier protein] => 2-[(2R,5Z)-2-Carboxy-4-methylthiazol-5(2H)-ylidene]ethyl phosphate. 1-Deoxy-D-xylulose 5-phosphate + Iminoglycine + Thiocarboxy-[sulfur-carrier protein] <=> 2-[(2R,5Z)-2-Carboxy-4-methylthiazol-5(2H)-ylidene]ethyl phosphate + Sulfur-carrier protein + 2 H2O (R10247, EC 2.8.1.10). Catalysed by thiazole synthase: HT586_01255.
(5) 2-[(2R,5Z)-2-Carboxy-4-methylthiazol-5(2H)-ylidene]ethyl phosphate <=> 2-(2-Carboxy-4-methylthiazol-5-yl)ethyl phosphate (R09977, EC 5.3.99.10). Catalysed by thiazole tautomerase (transcriptional regulator TenI): HT586_01270.
(6) New starting compound: Aminoimidazole ribotide => 4-Amino-2-methyl-5-(phosphooxymethyl)pyrimidine. Reaction R03472. No gene is listed for this step.
(7) 4-Amino-2-methyl-5-(phosphooxymethyl)pyrimidine => 4-Amino-5-hydroxymethyl-2-methylpyrimidine diphosphate. ATP + 4-Amino-2-methyl-5-(phosphooxymethyl)pyrimidine <=> ADP + 4-Amino-5-hydroxymethyl-2-methylpyrimidine diphosphate (R04509, EC 2.7.4.7). Catalysed by hydroxymethylpyrimidine/phosphomethylpyrimidine kinase: thiD (HT586_10855).
(8) 4-Amino-5-hydroxymethyl-2-methylpyrimidine diphosphate + 2-(2-Carboxy-4-methylthiazol-5-yl)ethyl phosphate => Thiamin monophosphate. 4-Amino-5-hydroxymethyl-2-methylpyrimidine diphosphate + 2-(2-Carboxy-4-methylthiazol-5-yl)ethyl phosphate <=> Thiamin monophosphate + Diphosphate + CO2 (R10712, EC 2.5.1.3). Catalysed by thiamine-phosphate pyrophosphorylase: HT586_10845.
(9) Thiamin monophosphate => Thiamin diphosphate. Reaction R00617. No gene is listed for this step.

[De novo pyrimidine biosynthesis, glutamine (+ PRPP) => UMP (module M00051, partly present)]
(1) L-Glutamine => Carbamoyl phosphate. 2 ATP + L-Glutamine + HCO3- + H2O <=> 2 ADP + Orthophosphate + L-Glutamate + Carbamoyl phosphate (R00575, EC 6.3.5.5). Catalysed by carbamoyl-phosphate synthase large subunit: carB (HT586_05250); carbamoyl-phosphate synthase small subunit: carA (HT586_05245).
(2) Carbamoyl phosphate => N-Carbamoyl-L-aspartate. Carbamoyl phosphate + L-Aspartate <=> Orthophosphate + N-Carbamoyl-L-aspartate (R01397, EC 2.1.3.2). Catalysed by aspartate carbamoyltransferase catalytic subunit: HT586_05235.
(3) N-Carbamoyl-L-aspartate => (S)-Dihydroorotate. (S)-Dihydroorotate + H2O <=> N-Carbamoyl-L-aspartate (R01993, EC 3.5.2.3). Catalysed by dihydroorotase: HT586_05240.
(4) (S)-Dihydroorotate => Orotate. (S)-Dihydroorotate + NAD+ <=> Orotate + H+ + NADH (R01869, EC 1.3.1.14). Catalysed by dihydroorotate dehydrogenase electron transfer subunit: HT586_05255; dihydroorotate dehydrogenase (NAD+) catalytic subunit: HT586_05260.
(5) Orotate + 5-Phospho-alpha-D-ribose 1-diphosphate => Orotidine 5'-phosphate. Orotidine 5'-phosphate + Diphosphate <=> Orotate + 5-Phospho-alpha-D-ribose 1-diphosphate (R01870, EC 2.4.2.10). Catalysed by orotate phosphoribosyltransferase: HT586_05270.
(6) Orotidine 5'-phosphate => UMP. Orotidine 5'-phosphate <=> UMP + CO2 (R00965, EC 4.1.1.23). Catalysed by orotidine-5'-phosphate decarboxylase: pyrF (HT586_05265).

[Further reactions]
- 2-Methoxy-6-all-trans-polyprenyl-1,4-benzoquinol => 5-Methoxy-2-methyl-3-(all-trans-polyprenyl)benzene-1,4-diol. S-Adenosyl-L-methionine + 2-Methoxy-6-all-trans-polyprenyl-1,4-benzoquinol <=> S-Adenosyl-L-homocysteine + 5-Methoxy-2-methyl-3-(all-trans-polyprenyl)benzene-1,4-diol (R09737, EC 2.1.1.201). Catalysed by demethylmenaquinone methyltransferase / 2-methoxy-6-polyprenyl-1,4-benzoquinol methylase: HT586_07195.
- L-Formylkynurenine => L-Kynurenine. L-Formylkynurenine + H2O <=> Formate + L-Kynurenine (R01959, EC 3.5.1.9). Catalysed by arylformamidase: HT586_10495.
- D-Fructose 6-phosphate => D-Mannose 6-phosphate. D-Mannose 6-phosphate <=> D-Fructose 6-phosphate (R00772, EC 5.3.1.8). Catalysed by mannose-6-phosphate isomerase: manA (HT586_02705).
- D-Glucose 1-phosphate => UDP-glucose. UTP + D-Glucose 1-phosphate <=> Diphosphate + UDP-glucose (R00289, EC 2.7.7.9). Catalysed by UTP--glucose-1-phosphate uridylyltransferase: galU (HT586_04510).
- Thiamin monophosphate => Thiamine. Thiamin monophosphate + H2O <=> Thiamine + Orthophosphate (R02135, EC 3.1.3.1). Catalysed by alkaline phosphatase: HT586_03870.
- Thiamine => Thiamin diphosphate. ATP + Thiamine <=> AMP + Thiamin diphosphate (R00619, EC 2.7.6.2). Catalysed by thiamine pyrophosphokinase: HT586_05595.
- Dethiobiotin => Biotin. Dethiobiotin + Sulfur donor + 2 S-Adenosyl-L-methionine + 2 e- + 2 H+ <=> Biotin + 2 L-Methionine + 2 5'-Deoxyadenosine (R01078, EC 2.8.1.6). Catalysed by biotin synthase: bioB (HT586_04080).
- 3-Aminopropanal => beta-Alanine. 3-Aminopropanal + NAD+ + H2O <=> beta-Alanine + NADH + H+ (R00904, EC 1.2.1.3). Catalysed by aldehyde dehydrogenase (NAD+): HT586_03095.
- [Lipoyl-carrier protein E2]-N6-octanoyl-L-lysine => Enzyme N6-(dihydrolipoyl)lysine. [Lipoyl-carrier protein E2]-N6-octanoyl-L-lysine + [Fe-S] cluster scaffold protein carrying a [4Fe-4S]2+ cluster + 2 S-Adenosyl-L-methionine + 2 Reduced [2Fe-2S] ferredoxin + 8 H+ <=> Enzyme N6-(dihydrolipoyl)lysine + [Fe-S] cluster scaffold protein + 2 Hydrogen sulfide + 4 Fe2+ + 2 L-Methionine + 2 5'-Deoxyadenosine + 2 Oxidized [2Fe-2S] ferredoxin (R12423, EC 2.8.1.8). Catalysed by lipoyl synthase: lipA.
- Fe-coproporphyrin III => Heme. Fe-coproporphyrin III + 2 S-Adenosyl-L-methionine <=> Heme + 2 CO2 + 2 5'-Deoxyadenosine + 2 L-Methionine (R12002, EC 1.3.98.6). Catalysed by AdoMet-dependent heme synthase: HT586_10105.
- D-Ribose 5-phosphate + D-Glyceraldehyde 3-phosphate + L-Glutamine => Pyridoxal phosphate. D-Ribose 5-phosphate + D-Glyceraldehyde 3-phosphate + L-Glutamine <=> Pyridoxal phosphate + L-Glutamate + 3 H2O + Orthophosphate (R10089, EC 4.3.3.6). Catalysed by pyridoxal 5'-phosphate synthase pdxS subunit: pdxS (HT586_11830); pyridoxal 5'-phosphate synthase pdxT subunit: pdxT (HT586_11825).
- Chorismate => 4-Amino-4-deoxychorismate. Chorismate + L-Glutamine <=> 4-Amino-4-deoxychorismate + L-Glutamate (R01716, EC 2.6.1.85). Catalysed by para-aminobenzoate synthetase component II: HT586_03555; para-aminobenzoate synthetase / 4-amino-4-deoxychorismate lyase: HT586_03560.
- 4-Amino-4-deoxychorismate => 4-Aminobenzoate. 4-Amino-4-deoxychorismate <=> 4-Aminobenzoate + Pyruvate (R05553, EC 4.1.3.38). Catalysed by para-aminobenzoate synthetase / 4-amino-4-deoxychorismate lyase: HT586_03560.
- Heme => Heme O. Heme + H2O + trans,trans-Farnesyl diphosphate <=> Heme O + Diphosphate (R07411, EC 2.5.1.141). Catalysed by heme o synthase: HT586_05025.
- Heme O => Heme A. Heme O + H2O + 2 Acceptor <=> Heme A + 2 Reduced acceptor (R07412, EC 1.17.99.9). Catalysed by heme a synthase: HT586_05020.
- GTP => 7,8-Dihydroneopterin 3'-triphosphate. GTP + H2O <=> 7,8-Dihydroneopterin 3'-triphosphate + Formate (R00424, EC 3.5.4.16). Catalysed by GTP cyclohydrolase IB: HT586_11590.
- 7,8-Dihydroneopterin 3'-triphosphate => 6-Pyruvoyltetrahydropterin. 7,8-Dihydroneopterin 3'-triphosphate <=> 6-Pyruvoyltetrahydropterin + Triphosphate (R04286, EC 4.2.3.12). Catalysed by 6-pyruvoyltetrahydropterin/6-carboxytetrahydropterin synthase: HT586_03070, queD (HT586_03545).
- 4-Methyl-5-(2-phosphooxyethyl)thiazole + 4-Amino-5-hydroxymethyl-2-methylpyrimidine diphosphate => Thiamin monophosphate. 4-Amino-5-hydroxymethyl-2-methylpyrimidine diphosphate + 4-Methyl-5-(2-phosphooxyethyl)thiazole <=> Diphosphate + Thiamin monophosphate (R03223, EC 2.5.1.3). Catalysed by thiamine-phosphate pyrophosphorylase: HT586_10845.
- NAD+ => NADP+. ATP + NAD+ <=> ADP + NADP+ (R00104, EC 2.7.1.23). Catalysed by NAD+ kinase: HT586_04470.
- Dihydrofolate <=> Folate. Dihydrofolate + NAD+ <=> Folate + NADH + H+ (R02235, EC 1.5.1.3). Catalysed by dihydrofolate reductase: HT586_06830.
- Folate => Tetrahydrofolate. Tetrahydrofolate + 2 NAD+ <=> Folate + 2 NADH + 2 H+ (R00937, EC 1.5.1.3). Catalysed by dihydrofolate reductase: HT586_06830.
- Tetrahydrofolate <=> THF-L-glutamate. ATP + Tetrahydrofolate + L-Glutamate <=> ADP + Orthophosphate + THF-L-glutamate (R00942, EC 6.3.2.17). Catalysed by dihydrofolate synthase / folylpolyglutamate synthase: HT586_08315.
- Folate => Tetrahydrofolate. Tetrahydrofolate + 2 NADP+ <=> Folate + 2 NADPH + 2 H+ (R00940, EC 1.5.1.3). Catalysed by dihydrofolate reductase: HT586_06830.
- Dihydrofolate <=> Folate. Dihydrofolate + NADP+ <=> Folate + NADPH + H+ (R02236, EC 1.5.1.3). Catalysed by dihydrofolate reductase: HT586_06830.
- Thiamine => 5-(2-Hydroxyethyl)-4-methylthiazole + 4-Amino-5-hydroxymethyl-2-methylpyrimidine. Thiamine + H2O <=> 4-Amino-5-hydroxymethyl-2-methylpyrimidine + 5-(2-Hydroxyethyl)-4-methylthiazole + H+ (R02133, EC 3.5.99.2). Catalysed by thiaminase (transcriptional activator TenA): tenA (HT586_05320), tenA (HT586_10860).
- 4-Amino-5-hydroxymethyl-2-methylpyrimidine => 4-Amino-2-methyl-5-(phosphooxymethyl)pyrimidine. ATP + 4-Amino-5-hydroxymethyl-2-methylpyrimidine <=> ADP + 4-Amino-2-methyl-5-(phosphooxymethyl)pyrimidine (R03471, EC 2.7.1.49). Catalysed by hydroxymethylpyrimidine/phosphomethylpyrimidine kinase: thiD.
- 5-(2-Hydroxyethyl)-4-methylthiazole => 4-Methyl-5-(2-phosphooxyethyl)thiazole. ATP + 5-(2-Hydroxyethyl)-4-methylthiazole <=> ADP + 4-Methyl-5-(2-phosphooxyethyl)thiazole (R04448, EC 2.7.1.50). Catalysed by hydroxyethylthiazole kinase: thiM (HT586_10850).
- Enzyme N6-(dihydrolipoyl)lysine <=> Enzyme N6-(lipoyl)lysine. Enzyme N6-(dihydrolipoyl)lysine + NAD+ <=> Enzyme N6-(lipoyl)lysine + NADH + H+ (R07618, EC 1.8.1.4). Catalysed by dihydrolipoyl dehydrogenase: lpdA (HT586_02310), lpdA (HT586_04930).
- Pyridoxal <=> Pyridoxal phosphate. ATP + Pyridoxal <=> ADP + Pyridoxal phosphate (R00174, EC 2.7.1.35). Catalysed by pyridoxine kinase: thiD (HT586_11575).
- L-Methionine => S-Adenosyl-L-methionine. Orthophosphate + Diphosphate + S-Adenosyl-L-methionine <=> ATP + L-Methionine + H2O (R00177, EC 2.5.1.6). Catalysed by S-adenosylmethionine synthetase: HT586_09395.
- Nicotinate => Nicotinate D-ribonucleotide. Nicotinate D-ribonucleotide + Diphosphate + ADP + Orthophosphate <=> Nicotinate + 5-Phospho-alpha-D-ribose 1-diphosphate + ATP + H2O + H+ (R01724, EC 6.3.4.21). Catalysed by nicotinate phosphoribosyltransferase: HT586_10270.
- Pyridoxine <=> Pyridoxine phosphate. ATP + Pyridoxine <=> ADP + Pyridoxine phosphate (R01909, EC 2.7.1.35). Catalysed by pyridoxine kinase: thiD.
- L-Cysteine => [Enzyme]-S-sulfanylcysteine. [Enzyme]-cysteine + L-Cysteine <=> [Enzyme]-S-sulfanylcysteine + L-Alanine (R07460, EC 2.8.1.7). Catalysed by cysteine desulfurase: HT586_02340, HT586_08110, HT586_08805.
- Octanoic acid => [Lipoyl-carrier protein E2]-N6-octanoyl-L-lysine. ATP + Octanoic acid + Lipoyl-carrier protein E2 <=> [Lipoyl-carrier protein E2]-N6-octanoyl-L-lysine + AMP + Diphosphate (R12429, EC 6.3.1.20). Catalysed by lipoate---protein ligase: HT586_09540.
- 7,8-Dihydrobiopterin => Tetrahydrobiopterin. Tetrahydrobiopterin + NADP+ <=> 7,8-Dihydrobiopterin + NADPH + H+ (R11765, EC 1.5.1.3). Catalysed by dihydrofolate reductase: HT586_06830.
- THF-polyglutamate <=> THF-polyglutamate. ATP + THF-polyglutamate(n) + L-Glutamate <=> ADP + Orthophosphate + THF-polyglutamate(n+1) (R04241, EC 6.3.2.17). Catalysed by dihydrofolate synthase / folylpolyglutamate synthase: HT586_08315.

[Modules complete in this genome]
- Riboflavin biosynthesis, plants and bacteria, GTP => riboflavin/FMN/FAD (M00125)
- Tetrahydrofolate biosynthesis, GTP => THF (M00126)
- Adenine ribonucleotide biosynthesis, IMP => ADP,ATP (M00049)
- Pyrimidine ribonucleotide biosynthesis, UMP => UDP/UTP,CDP/CTP (M00052)
- C1-unit interconversion, prokaryotes (M00140)
- NAD biosynthesis, aspartate => quinolinate => NAD (M00115)
- Menaquinone biosynthesis, chorismate (+ polyprenyl-PP) => menaquinol (M00116)
- Pantothenate biosynthesis, valine/L-aspartate => pantothenate (M00119)
- Coenzyme A biosynthesis, pantothenate => CoA (M00120)
- Lipoic acid biosynthesis, animals and bacteria, octanoyl-ACP => dihydrolipoyl-H => dihydrolipoyl-E2 (M00883)
- Molybdenum cofactor biosynthesis, GTP => molybdenum cofactor (M00880)
- Heme biosynthesis, bacteria, glutamyl-tRNA => coproporphyrin III => heme (M00926)
- Pyridoxal phosphate biosynthesis, R5P + glyceraldehyde-3P + glutamine => pyridoxal-P (M00916)
